One subsystem of iY75_1357 (pascalaldo/bigg_models_data), a genome-scale metabolic model of an organism or community that the file does not name: 12 reactions and 38 genes.
The model file names no subsystems; reactions are grouped by the subsystem or pathway that their identifiers have in BiGG, VMH, KEGG or MetaCyc, so a group may be only a fragment of its pathway.

1. acetate kinase, EC 2.7.2.1, 2.7.2.15
   Acetate + ATP <-> Acetyl phosphate + ADP  (cytosol)
   Genes: Y75_p3039 or Y75_p2262 or Y75_p1825

2. phosphotransacetylase, EC 2.3.1.8
   Acetyl-CoA + Phosphate <-> Acetyl phosphate + CoA  (cytosol)
   Genes: Y75_p2263 or Y75_p2410

3. acetyl-CoA synthetase, EC 6.2.1.1
   Acetate + ATP + CoA -> Acetyl-CoA + AMP + Diphosphate  (cytosol)
   Genes: Y75_p3956

4. acetaldehyde dehydrogenase (acetylating), EC 1.2.1.10
   Acetaldehyde + CoA + NAD+ <-> Acetyl-CoA + H+ + NADH  (cytosol)
   Genes: Y75_p0340 or Y75_p1213

5. pyruvate synthase
   CoA + 2 flavodoxin semi oxidized + Pyruvate <-> Acetyl-CoA + CO2 + 2 Flavodoxin reduced + H+  (cytosol)
   Genes: (Y75_p0663 and Y75_p1354) or (Y75_p2827 and Y75_p1354)

6. alcohol dehydrogenase (ethanol), EC 1.1.1.1, 1.1.1.71
   Ethanol + NAD+ <-> Acetaldehyde + H+ + NADH  (cytosol)
   Genes: Y75_p1454 or Y75_p1213 or Y75_p0345

7. D-lactate dehydrogenase, EC 1.1.1.28
   D-Lactate + NAD+ <-> H+ + NADH + Pyruvate  (cytosol)
   Genes: Y75_p2095 or Y75_p1357

8. pyruvate formate lyase, EC 2.3.1.54
   CoA + Pyruvate -> Acetyl-CoA + Formate  (cytosol)
   Genes: (Y75_p0874 and Y75_p3037) or (Y75_p3237 and Y75_p3236) or ((Y75_p0874 and Y75_p3037) and Y75_p2532)

9. Formate-hydrogen lyase
   Formate + H+ -> CO2 + H2  (cytosol)
   Genes: (Y75_p3966 and (Y75_p2434 and Y75_p2435 and Y75_p2436 and Y75_p2437 and Y75_p2438 and Y75_p2439 and Y75_p2440 and Y75_p2441 and Y75_p2442 and Y75_p2443)) or (Y75_p3966 and (Y75_p2657 and Y75_p2658 and Y75_p2440 and Y75_p2660 and Y75_p2661 and Y75_p2662)) Closed in the default model.

10. Pyruvate flavodoxin oxidoreductase, EC 1.2.7.-, 1.2.7.1
   CoA + flavodoxin-oxidized + H+ + Pyruvate -> Acetyl-CoA + CO2 + flavodoxin-reduced  (cytosol)
   Genes: (Y75_p0663 and Y75_p1354) or (Y75_p2827 and Y75_p1354)

11. (S)-Malate:(acceptor) oxidoreductase, EC 1.1.5.4
   FAD + L-Malate -> FADH2 + Oxaloacetate  (cytosol)
   Genes: Y75_p2171

12. oxaloacetate decarboxylase, EC 1.1.1.38, 1.1.1.40, 4.1.1.3
   H+ + Oxaloacetate -> CO2 + Pyruvate  (cytosol)
   Genes: Y75_p1826

Genes: Y75_p0340, Y75_p1213, Y75_p3039, Y75_p2262, Y75_p1825, Y75_p3956, Y75_p1454, Y75_p0345, Y75_p3966, Y75_p2434, Y75_p2435, Y75_p2436, Y75_p2437, Y75_p2438, Y75_p2439, Y75_p2440, Y75_p2441, Y75_p2442, Y75_p2443, Y75_p2657, Y75_p2658, Y75_p2660, Y75_p2661, Y75_p2662, Y75_p2095, Y75_p1357, Y75_p1826, Y75_p0874, Y75_p3037, Y75_p3237, Y75_p3236, Y75_p2532, Y75_p0663, Y75_p1354, Y75_p2827, Y75_p2263, Y75_p2410, Y75_p2171

Subsystem: Pyruvate metabolism